# De Novo Triacylglycerol Biosynthesis TG(i-24:0/i-13:0/i-16:0) (SMP0043023, PW043927)

Organism: Homo sapiens
Category: Metabolic

## Summary
A triglyceride (TG, triacylglycerol, TAG, or triacylglyceride) is an ester derived from glycerol and three fatty acids. Triglycerides are the main constituents of body fat in humans and other animals, as well as vegetable fat. They are also present in the blood to enable the bidirectional transference of adipose fat and blood glucose from the liver, and are a major component of human skin oils. (Wikipedia) De novo biosynthesis of triglycerides is also known as the phosphatidic acid pathway, and it is mainly associated with the liver and adipose tissue. All membrane-localized enzymes are coloured dark green in the image. First, dihydroxyacetone phosphate (or glycerone phosphate) from glycolysis is used by the cytosolic enzyme glycerol-3-phosphate dehydrogenase [NAD(+)] to synthesize sn-glycerol 3-phosphate. Second, the mitochondrial outer membrane enzyme glycerol-3-phosphate acyltransferase esterifies an acyl-group to the sn-1 position of sn-glycerol 3-phosphate to form 1-acyl-sn-glycerol 3-phosphate (lysophosphatidic acid or LPA). The next three steps are localized to the endoplasmic reticulum membrane. The enzyme 1-acyl-sn-glycerol-3-phosphate acyltransferase converts LPA into phosphatidic acid (1,2-diacyl-sn-glycerol 3-phosphate) by esterifying an acyl-group to the sn-2 position of the glycerol backbone. Next, magnesium-dependent phosphatidate phosphatase catalyzes the conversion of phosphatidic acid into diacylglycerol. Last, the enzyme diacylglycerol O-acyltransferase synthesizes triacylglycerol from diacylglycerol and a fatty acyl-CoA.

## Reactions
1. NADH + Dihydroxyacetone phosphate + Hydrogen Ion => NAD + Glycerol 3-phosphate; enzyme: Glycerol-3-phosphate dehydrogenase [NAD(+)], cytoplasmic (GPD1)
2. Isotetracosanoyl-CoA + Glycerol 3-phosphate => Coenzyme A + LPA(i-24:0/0:0); enzyme: Glycerol-3-phosphate acyltransferase 1, mitochondrial (GPAM)
3. LPA(i-24:0/0:0) + Isotridecanoyl-CoA => Coenzyme A + PA(i-24:0/i-13:0); enzyme: 1-acyl-sn-glycerol-3-phosphate acyltransferase alpha (AGPAT1)
4. Water + PA(i-24:0/i-13:0) => Phosphate + DG(i-24:0/i-13:0/0:0); enzyme: Phosphatidate phosphatase LPIN1 (LPIN1)
5. Isohexadecanoyl-CoA + DG(i-24:0/i-13:0/0:0) => Coenzyme A + TG(i-24:0/i-13:0/i-16:0); enzyme: Diacylglycerol O-acyltransferase 1 (DGAT1)

## Linked pathways
Glycolysis via Dihydroxyacetone phosphate

## Proteins
Glycerol-3-phosphate acyltransferase 1, mitochondrial (GPAM, Q9HCL2); Glycerol-3-phosphate dehydrogenase [NAD(+)], cytoplasmic (GPD1, P21695); 1-acyl-sn-glycerol-3-phosphate acyltransferase alpha (AGPAT1, Q99943); Diacylglycerol O-acyltransferase 1 (DGAT1, O75907); Phosphatidate phosphatase LPIN1 (LPIN1, Q14693)

## Metabolites
Coenzyme A; DG(i-24:0/i-13:0/0:0); Dihydroxyacetone phosphate; Glycerol 3-phosphate; Hydrogen Ion; Isohexadecanoyl-CoA; Isotetracosanoyl-CoA; Isotridecanoyl-CoA; LPA(i-24:0/0:0); NAD; NADH; PA(i-24:0/i-13:0); Phosphate; TG(i-24:0/i-13:0/i-16:0); Water

## References
PMID 18238778, PMID 21873652, PMID 16214399, PMID 8944226, PMID 24549054, PMID 7772607, PMID 14702039, PMID 17974005